Lactobacillus fermentum strain HFB3 (Tjmoutinho/Lactobacillus): Naphthalene degradation
Organism: Limosilactobacillus fermentum
7 reactions and 10 genes.
The model file names no subsystems; reactions are grouped by the subsystem or pathway that their identifiers have in BiGG, VMH, KEGG or MetaCyc, so a group may be only a fragment of its pathway.

1. rxn04723, EC 1.2.1.-
   H2O + NAD + 3-Methylsalicylaldehyde ⇌ NADH + 2 H+ + 3-Methylsalicylate  (cytosol)
   Genes: 1613__SBML_DOTSBML_DOT__peg.754 or 1613__SBML_DOTSBML_DOT__peg.755

2. (2-naphthyl)methanol:NAD+ oxidoreductase, EC 1.1.1.1
   NAD + (2-Naphthyl)methanol ⇌ NADH + H+ + 2-Naphthaldehyde  (cytosol)
   Genes: 1613__SBML_DOTSBML_DOT__peg.1715 or 1613__SBML_DOTSBML_DOT__peg.1799 or 1613__SBML_DOTSBML_DOT__peg.2016 or 1613__SBML_DOTSBML_DOT__peg.2147 or 1613__SBML_DOTSBML_DOT__peg.2148 or 1613__SBML_DOTSBML_DOT__peg.2149 or 1613__SBML_DOTSBML_DOT__peg.614 or 1613__SBML_DOTSBML_DOT__peg.808

3. rxn04737, EC 1.2.1.-
   H2O + NAD + 2-Naphthaldehyde ⇌ NADH + 2 H+ + 2-Naphthoic acid  (cytosol)
   Genes: 1613__SBML_DOTSBML_DOT__peg.754 or 1613__SBML_DOTSBML_DOT__peg.755

4. salicylaldehyde:NAD+ oxidoreductase, EC 1.2.1.-, 1.2.1.65
   H2O + NAD + Salicylaldehyde ⇌ NADH + 2 H+ + SALC  (cytosol)
   Genes: 1613__SBML_DOTSBML_DOT__peg.754 or 1613__SBML_DOTSBML_DOT__peg.755

5. 1-hydroxymethylnaphthalene:NAD+ oxidoreductase, EC 1.1.1.1
   NAD + 1-Naphthalenemethanol ⇌ NADH + H+ + 1-Naphthaldehyde  (cytosol)
   Genes: 1613__SBML_DOTSBML_DOT__peg.1715 or 1613__SBML_DOTSBML_DOT__peg.1799 or 1613__SBML_DOTSBML_DOT__peg.2016 or 1613__SBML_DOTSBML_DOT__peg.2147 or 1613__SBML_DOTSBML_DOT__peg.2148 or 1613__SBML_DOTSBML_DOT__peg.2149 or 1613__SBML_DOTSBML_DOT__peg.614 or 1613__SBML_DOTSBML_DOT__peg.808

6. rxn04727, EC 1.2.1.-
   H2O + NAD + 1-Naphthaldehyde ⇌ NADH + 2 H+ + 1-Naphthoic acid  (cytosol)
   Genes: 1613__SBML_DOTSBML_DOT__peg.754 or 1613__SBML_DOTSBML_DOT__peg.755

7. rxn04744, EC 1.2.1.-
   H2O + NAD + 4-Hydroxymethylsalicylaldehyde ⇌ NADH + 2 H+ + 4-Hydroxymethylsalicylate  (cytosol)
   Genes: 1613__SBML_DOTSBML_DOT__peg.754 or 1613__SBML_DOTSBML_DOT__peg.755

Genes: 1613__SBML_DOTSBML_DOT__peg.754, 1613__SBML_DOTSBML_DOT__peg.755, 1613__SBML_DOTSBML_DOT__peg.1715, 1613__SBML_DOTSBML_DOT__peg.1799, 1613__SBML_DOTSBML_DOT__peg.2016, 1613__SBML_DOTSBML_DOT__peg.2147, 1613__SBML_DOTSBML_DOT__peg.2148, 1613__SBML_DOTSBML_DOT__peg.2149, 1613__SBML_DOTSBML_DOT__peg.614, 1613__SBML_DOTSBML_DOT__peg.808